AGORA2 Streptococcus pneumoniae GA02270: Purine catabolism
Organism: Streptococcus pneumoniae GA02270
7 reactions and 6 genes.

1. 5aizc decarboxylase, EC 4.1.1.21
   5-amino-1-(5-phospho-D-ribosyl)imidazole-4-carboxylate + H+ => 5-amino-1-(5-phospho-D-ribosyl)imidazole + CO2  (cytosol)
   Genes: (CN58_RS04090 and CN58_RS04085) or CN58_RS04090 or CN58_RS04085
   MetaNetX MNXR81638

2. Purine-Nucleoside Phosphorylase (Deoxyadenosine), EC 2.4.2.1
   2-deoxyadenosine + phosphate <=> 2-Deoxy-D-ribose 1-phosphate + Adenine  (cytosol)
   Genes: CN58_RS07620 or CN58_RS07645
   Rhea 27745; KEGG R02557; MetaNetX MNXR103344

3. Purine-Nucleoside Phosphorylase (Deoxyguanosine), EC 2.4.2.1, 2.4.2.4
   Deoxyguanosine + phosphate <=> 2-Deoxy-D-ribose 1-phosphate + Guanine  (cytosol)
   Genes: CN58_RS07620 or CN58_RS07645
   Rhea 27741; KEGG R01969; MetaNetX MNXR103346

4. Purine-Nucleoside Phosphorylase (Deoxyinosine), EC 2.4.2.1, 2.4.2.4
   Deoxyinosine + phosphate <=> 2-Deoxy-D-ribose 1-phosphate + Hypoxanthine  (cytosol)
   Genes: CN58_RS07645 or CN58_RS07620
   Rhea 27753; KEGG R02748; MetaNetX MNXR103348

5. Purine-Nucleoside Phosphorylase (Inosine), EC 2.4.2.1, 2.4.2.15
   Inosine + phosphate <=> Hypoxanthine + alpha-D-Ribose 1-phosphate  (cytosol)
   Genes: CN58_RS07645 or CN58_RS07620
   Rhea 27649; KEGG R01863; MetaNetX MNXR103347

6. Purine-Nucleoside Phosphorylase (Guanosine), EC 2.4.2.1, 2.4.2.15
   Guanosine + phosphate <=> Guanine + alpha-D-Ribose 1-phosphate  (cytosol)
   Genes: CN58_RS07645 or CN58_RS07620
   Rhea 13236; KEGG R02147; MetaNetX MNXR103345

7. xanthine phosphoribosyltransferase, EC 2.4.2.22, 2.4.2.8
   5-Phospho-alpha-D-ribose 1-diphosphate + Xanthine => Diphosphate + Xanthosine 5-phosphate  (cytosol)
   Genes: CN58_RS14590 or CN58_RS12285
   KEGG R02142; MetaNetX MNXR105243